# Cardiolipin Biosynthesis CL(i-12:0/i-12:0/20:0/25:0) (SMP0431128)

Organism: Mus musculus
Category: Metabolite Pathway / Metabolic

## Description
Cardiolipin (CL) is an important component of the inner mitochondrial membrane where it constitutes about 20% of the total lipid composition. It is essential for the optimal function of numerous enzymes that are involved in mitochondrial energy metabolism (Wikipedia). Cardiolipin biosynthesis occurs mainly in the mitochondria, but there also exists an alternative synthesis route for CDP-diacylglycerol that takes place in the endoplasmic reticulum. This second route may supplement this pathway. All membrane-localized enzymes are coloured dark green in the image. First, dihydroxyacetone phosphate (or glycerone phosphate) from glycolysis is used by the cytosolic enzyme glycerol-3-phosphate dehydrogenase [NAD(+)] to synthesize sn-glycerol 3-phosphate. Second, the mitochondrial outer membrane enzyme glycerol-3-phosphate acyltransferase esterifies an acyl-group to the sn-1 position of sn-glycerol 3-phosphate to form 1-acyl-sn-glycerol 3-phosphate (lysophosphatidic acid or LPA). Third, the enzyme 1-acyl-sn-glycerol-3-phosphate acyltransferase converts LPA into phosphatidic acid (PA or 1,2-diacyl-sn-glycerol 3-phosphate) by esterifying an acyl-group to the sn-2 position of the glycerol backbone. PA is then transferred to the inner mitochondrial membrane to continue cardiolipin synthesis. Fourth, magnesium-dependent phosphatidate cytidylyltransferase catalyzes the conversion of PA into CDP-diacylglycerol. Fifth, CDP-diacylglycerol--glycerol-3-phosphate 3-phosphatidyltransferase synthesizes phosphatidylglycerophosphate (PGP). Sixth, phosphatidylglycerophosphatase and protein-tyrosine phosphatase dephosphorylates PGP to form phosphatidylglycerol (PG). Last, cardiolipin synthase catalyzes the synthesis of cardiolipin by transferring a phosphatidyl group from a second CDP-diacylglycerol to PG. It requires a divalent metal cation cofactor.

## Proteins
Glycerol-3-phosphate dehydrogenase [NAD(+)], cytoplasmic (Gpd1, P13707); Glycerol-3-phosphate dehydrogenase [NAD(+)], cytoplasmic (Gpd1, Q5DTS5); 1-Acyl-sn-glycerol-3-phosphate acyltransferase epsilon (Agpat5, Q9D1E8); 1-acyl-sn-glycerol-3-phosphate acyltransferase epsilon (Agpat5, Q8CGN6); Phosphatidate cytidylyltransferase 2 (Cds2, Q99L43); Phosphatidate cytidylyltransferase 2 (Cds2, Q6NSU1); CDP-diacylglycerol--glycerol-3-phosphate 3-phosphatidyltransferase, mitochondrial (Pgs1, Q8BHF7); CDP-diacylglycerol--glycerol-3-phosphate 3-phosphatidyltransferase, mitochondrial (Pgs1, Q8R4R7); Phosphatidylglycerophosphatase and protein-tyrosine phosphatase 1 (Ptpmt1, Q66GT5); Phosphatidylglycerophosphatase and protein-tyrosine phosphatase 1 (Ptpmt1, Q9D622); Glycerol-3-phosphate acyltransferase; Cardiolipin synthase

## Genes in the diagram
Gpam, Crls1

## Metabolites
CDP-DG(20:0/25:0); CDP-DG(i-12:0/i-12:0); Coenzyme A; Cytidine monophosphate; Cytidine triphosphate; Dihydroxyacetone phosphate; Glycerol 3-phosphate; Hydrogen Ion; Isododecanoyl-CoA; LysoPA(i-12:0/0:0); NAD; NADH; PA(i-12:0/i-12:0); PG(16:0/16:0); PGP(i-12:0/i-12:0); Phosphate; Pyrophosphate; Water

## Reactions among these elements
1. Dihydroxyacetone phosphate + NADH => Glycerol 3-phosphate + NAD; catalyst: Glycerol-3-phosphate dehydrogenase [NAD(+)], cytoplasmic (Gpd1)
2. Isododecanoyl-CoA + Glycerol 3-phosphate => Coenzyme A + LysoPA(i-12:0/0:0); catalyst: Glycerol-3-phosphate acyltransferase
3. LysoPA(i-12:0/0:0) + Isododecanoyl-CoA => PA(i-12:0/i-12:0) + Coenzyme A; catalyst: 1-Acyl-sn-glycerol-3-phosphate acyltransferase epsilon
4. Cytidine triphosphate + PA(i-12:0/i-12:0) => Pyrophosphate + CDP-DG(i-12:0/i-12:0); catalyst: Phosphatidate cytidylyltransferase 2
5. CDP-DG(i-12:0/i-12:0) + Glycerol 3-phosphate => PGP(i-12:0/i-12:0) + Cytidine monophosphate; catalyst: CDP-diacylglycerol--glycerol-3-phosphate 3-phosphatidyltransferase, mitochondrial

## References
PMID 3027100, PMID 3755721, PMID 3015943, PMID 1721057, PMID 16682971, PMID 16141072